Pathway: Carbon fixation in photosynthetic organisms - Cellvibrio sp. PSBB023
KEGG pathway ceb00710
Organism: Cellvibrio sp. PSBB023 (Prokaryotes > Bacteria > other Gammaproteobacteria > Cellvibrio)
Genes are placed on KEGG's reference pathway by orthology. The organism may not use every step.
Class: Metabolism > Energy metabolism

[CAM (Crassulacean acid metabolism), dark (module M00168, complete in this genome)]
1) Phosphoenolpyruvate + CO2 => Oxaloacetate. Orthophosphate + Oxaloacetate <=> H2O + Phosphoenolpyruvate + CO2 (R00345, EC 4.1.1.31). Catalysed by phosphoenolpyruvate carboxylase: B0D95_09655.
2) Oxaloacetate => (S)-Malate. (S)-Malate + NAD+ <=> Oxaloacetate + NADH + H+ (R00342, EC 1.1.1.37). Catalysed by malate dehydrogenase: B0D95_05370.

[Reductive pentose phosphate cycle (Calvin cycle) (module M00165, partly present)]
1) CO2 + D-Ribulose 1,5-bisphosphate => 3-Phospho-D-glycerate. Reaction R00024. No gene is listed for this step.
2) 3-Phospho-D-glycerate => 3-Phospho-D-glyceroyl phosphate. ATP + 3-Phospho-D-glycerate <=> ADP + 3-Phospho-D-glyceroyl phosphate (R01512, EC 2.7.2.3). Catalysed by phosphoglycerate kinase: B0D95_12930.
3) 3-Phospho-D-glyceroyl phosphate => D-Glyceraldehyde 3-phosphate. D-Glyceraldehyde 3-phosphate + Orthophosphate + NAD+ <=> 3-Phospho-D-glyceroyl phosphate + NADH + H+ (R01061, EC 1.2.1.12). Catalysed by glyceraldehyde 3-phosphate dehydrogenase (phosphorylating): B0D95_01885.
4) D-Glyceraldehyde 3-phosphate <=> Glycerone phosphate (R01015, EC 5.3.1.1). Catalysed by triosephosphate isomerase (TIM): B0D95_08810, B0D95_13085.
5) D-Glyceraldehyde 3-phosphate + Glycerone phosphate => D-Fructose 1,6-bisphosphate. D-Fructose 1,6-bisphosphate <=> Glycerone phosphate + D-Glyceraldehyde 3-phosphate (R01068, EC 4.1.2.13). Catalysed by fructose-bisphosphate aldolase, class II: B0D95_02145, B0D95_13080.
6) D-Fructose 1,6-bisphosphate => D-Fructose 6-phosphate. D-Fructose 1,6-bisphosphate + H2O <=> D-Fructose 6-phosphate + Orthophosphate (R00762, EC 3.1.3.11). Catalysed by fructose-1,6-bisphosphatase I: B0D95_02150, B0D95_13075.
7) D-Fructose 6-phosphate + D-Glyceraldehyde 3-phosphate <=> D-Erythrose 4-phosphate + D-Xylulose 5-phosphate (R01067, EC 2.2.1.1). Catalysed by transketolase: B0D95_12945.
8) D-Erythrose 4-phosphate + Glycerone phosphate => Sedoheptulose 1,7-bisphosphate. Sedoheptulose 1,7-bisphosphate <=> Glycerone phosphate + D-Erythrose 4-phosphate (R01829, EC 4.1.2.13). Catalysed by fructose-bisphosphate aldolase, class II: B0D95_02145, B0D95_13080.
9) From the product of step 7: D-Erythrose 4-phosphate + D-Fructose 6-phosphate => Sedoheptulose 7-phosphate + D-Glyceraldehyde 3-phosphate. Sedoheptulose 7-phosphate + D-Glyceraldehyde 3-phosphate <=> D-Erythrose 4-phosphate + D-Fructose 6-phosphate (R08575, EC 2.2.1.2). Catalysed by transaldolase: B0D95_03415.
10) From the product of step 8: Sedoheptulose 1,7-bisphosphate => Sedoheptulose 7-phosphate. Reaction R01845. No gene is listed for this step.
11) Sedoheptulose 7-phosphate + D-Glyceraldehyde 3-phosphate <=> D-Ribose 5-phosphate + D-Xylulose 5-phosphate (R01641, EC 2.2.1.1). Catalysed by transketolase: B0D95_12945.
12) D-Ribose 5-phosphate => D-Ribulose 5-phosphate. Reaction R01056. No gene is listed for this step.
13) From the product of step 11: D-Xylulose 5-phosphate => D-Ribulose 5-phosphate. D-Ribulose 5-phosphate <=> D-Xylulose 5-phosphate (R01529, EC 5.1.3.1). Catalysed by ribulose-phosphate 3-epimerase: B0D95_08785.
14) D-Ribulose 5-phosphate => D-Ribulose 1,5-bisphosphate. Reaction R01523. No gene is listed for this step.

[Other genes on the map]
* B0D95_12835: ribose 5-phosphate isomerase

[Modules complete in this genome]
* CAM (Crassulacean acid metabolism), dark (M00168)
